Path2Models BMID000000140931: Pentose and glucuronate interconversions
Organism: Elusimicrobium minutum (strain Pei191)
1 reaction and 2 genes.
The model assigns no subsystems; reactions are grouped by the KEGG pathway of their KEGG reaction, so a group may be only a fragment of its pathway. Arrows are two-way because the pipeline did not curate directions.

1. D-Ribulose-5-phosphate 3-epimerase, EC 5.1.3.1
   D-xylulose 5-phosphate(2-) <=> D-ribulose 5-phosphate(2-)  (intracellular)
   Genes: Emin_0743 or MetaCyc_GHM0_771_MONOMER